One subsystem of EMBL GEMs Vibrio cholerae O1 biovar El Tor str N16961, a genome-scale metabolic model of Vibrio cholerae O1 biovar El Tor str N16961: 5 reactions and 2 genes.
The model file names no subsystems; reactions are grouped by the subsystem or pathway that their identifiers have in BiGG, VMH, KEGG or MetaCyc, so a group may be only a fragment of its pathway.

1. Gamma glutamyltransferase, EC 3.4.19, 3.4.19.13
   Reduced glutathione + H2O <-> Cys-Gly + L-Glutamate  (extracellular space)
   Genes: NP_229851.1

2. L methionine R oxide reductase  trdrd
   Reduced thioredoxin + L methionine R oxide -> H2O + L-Methionine + Oxidized thioredoxin  (cytosol)
   Genes: NP_233004.1

3. L methionine R oxide  H2O2
   Hydrogen peroxide + L-Methionine -> H2O + L methionine R oxide  (cytosol)
   Genes: NP_233004.1

4. L methionine S oxide reductase  H2O2
   Hydrogen peroxide + L-Methionine -> H2O + L Methionine S oxide  (cytosol)
   Genes: NP_233004.1

5. L methionine S oxide reductase  trdrd, EC 1.8.4.13, 1.8.4.14
   Reduced thioredoxin + L Methionine S oxide -> H2O + L-Methionine + Oxidized thioredoxin  (cytosol)
   Genes: NP_233004.1

Genes: NP_229851.1, NP_233004.1

Subsystem: Amino acids and related molecules